SRR9206461.asm1 (Gibbons-Lab/2021_microbiome_course_data): Pentose phosphate pathway
Organism: an organism or community that the file does not name
12 reactions and 10 genes.
The model file names no subsystems; reactions are grouped by the subsystem or pathway that their identifiers have in BiGG, VMH, KEGG or MetaCyc, so a group may be only a fragment of its pathway.

- D-Glucose 6-phosphate + NADP+ <-> 6-phospho-D-glucono-1,5-lactone + H+ + NADPH in the cytosol. Glucose 6-phosphate dehydrogenase (EC 1.1.1.363, 1.1.1.49), no gene assigned.
- 6-phospho-D-glucono-1,5-lactone + H2O -> 6-Phospho-D-gluconate + H+ in the cytosol. 6-phosphogluconolactonase (EC 3.1.1.31), encoded by k141_56_56.
- 6-Phospho-D-gluconate -> 2-Dehydro-3-deoxy-D-gluconate 6-phosphate + H2O in the cytosol. 6-phosphogluconate dehydratase (EC 4.2.1.12), encoded by k141_25_32.
- 2-Dehydro-3-deoxy-D-gluconate 6-phosphate -> Glyceraldehyde 3-phosphate + Pyruvate in the cytosol. 2-dehydro-3-deoxy-phosphogluconate aldolase (EC 4.1.2.14, 4.1.2.55), no gene assigned.
- Glyceraldehyde 3-phosphate + Sedoheptulose 7-phosphate <-> D-Erythrose 4-phosphate + D-Fructose 6-phosphate in the cytosol. Transaldolase (EC 2.2.1.2), encoded by k141_45_1.
- Sedoheptulose 1,7-bisphosphate <-> Dihydroxyacetone phosphate + D-Erythrose 4-phosphate in the cytosol. Sedoheptulose 1,7-bisphosphate D-glyceraldehyde-3-phosphate-lyase (EC 4.1.2.13), encoded by k141_37_293.
- D-Erythrose 4-phosphate + D-Xylulose 5-phosphate <-> D-Fructose 6-phosphate + Glyceraldehyde 3-phosphate in the cytosol. Transketolase (EC 2.2.1.1), encoded by k141_53_40.
- Alpha-D-Ribose 5-phosphate + D-Xylulose 5-phosphate <-> Glyceraldehyde 3-phosphate + Sedoheptulose 7-phosphate in the cytosol. Transketolase (EC 2.2.1.1), encoded by k141_53_40.
- ATP + Sedoheptulose 7-phosphate -> ADP + H+ + Sedoheptulose 1,7-bisphosphate in the cytosol. Phosphofructokinase (s7p) (EC 2.7.1.11), encoded by k141_35_144 or k141_59_118.
- D-Glucose 6-phosphate <-> Beta D glucose 6 phosphate in the cytosol. Glucose 6 phosphate isomerase (EC 5.1.3.15, 5.3.1.9), encoded by k141_59_221.
- Alpha-D-Ribose 5-phosphate <-> D-Ribulose 5-phosphate in the cytosol. Ribose-5-phosphate isomerase (EC 5.3.1.6), encoded by k141_67_46.
- D-Ribulose 5-phosphate <-> D-Xylulose 5-phosphate in the cytosol. Ribulose 5-phosphate 3-epimerase (EC 5.1.3.1), encoded by k141_67_17.

Genes: k141_25_32, k141_37_293, k141_59_221, k141_35_144, k141_59_118, k141_56_56, k141_67_17, k141_67_46, k141_45_1, k141_53_40